One subsystem of Model Exported from COBRA Toolbox (emilpaulitz/PCM), a genome-scale metabolic model of an organism or community that the file does not name: 5 reactions and 4 genes.

reaction | equation | compartment | EC | gene rule | PMID
L-Valine:2-oxoglutarate aminotransferase | alpha-Ketoglutarate, 2-Oxoglutarate + L-Valine <-> Glutamate + 3-Methyl-2-oxobutanoate | chloroplast | 2.6.1.42 | ATIshikawa_3G45110 | -
(R)-2,3-Dihydroxy-3-methylbutanoate hydro-lyase | (R)-2,3-dihydroxy-3-methylbutanoate <-> H2O, water + 3-Methyl-2-oxobutanoate | chloroplast | 4.2.1.9 | ATIshikawa_3G33070 | -
pyruvate:pyruvate acetaldehydetransferase (decarboxylating); | 2 Pyruvate + H+, proton -> CO2, carbon dioxide + 2-Acetolactate | chloroplast | 2.2.1.6 | ATIshikawa_3G44040 | -
2,3-Dihydroxy-3-methylbutanoate:NADP+ oxidoreductase (isomerizing) | Nicotinamide adenine dinucleotide phosphate - reduced + H+, proton + 2-Acetolactate <-> Nicotinamide adenine dinucleotide phosphate + (R)-2,3-dihydroxy-3-methylbutanoate | chloroplast | 1.1.1.86 | ATIshikawa_3G53630 | -
(R)-2,3-dihydroxy-3-methylbutanoate:NADP+ oxidoreductase (isomerizing) | Nicotinamide adenine dinucleotide phosphate + (R)-2,3-dihydroxy-3-methylbutanoate <-> Nicotinamide adenine dinucleotide phosphate - reduced + H+, proton + 2-Acetolactate | chloroplast | 1.1.1.86 | ATIshikawa_3G53630 | -

Subsystem: MetaCyc:L-valine biosynthesis